bin35.mdl (vicru93/Community-scale-metabolic-modelling-in-AD): Transport, Mitochondrial
Organism: an organism or community that the file does not name
4 reactions and 6 genes.
The model file names no subsystems; reactions are grouped by the subsystem or pathway that their identifiers have in BiGG, VMH, KEGG or MetaCyc, so a group may be only a fragment of its pathway.

- Fe2+ [cytosol] ⇌ Fe2+ [extracellular space]. iron (II) transport via diffusion (extracellular to periplasm), encoded by bin35.fa_assembly.RAST.CDS.2052 and bin35.fa_assembly.RAST.CDS.2435 and bin35.fa_assembly.RAST.CDS.2052_mRNA and bin35.fa_assembly.RAST.CDS.352_mRNA and bin35.fa_assembly.RAST.CDS.2435_mRNA and bin35.fa_assembly.RAST.CDS.352.
- Pyruvate [extracellular space] + H+ [extracellular space] ⇌ Pyruvate [cytosol] + H+ [cytosol]. pyruvate reversible transport via proton symport, no gene assigned.
- H2O [extracellular space] ⇌ H2O [cytosol]. H2Ot5, no gene assigned.
- Acetaldehyde [cytosol] ⇌ Acetaldehyde [extracellular space]. acetaldehyde transport via diffusion (extracellular to periplasm), no gene assigned.

Genes: bin35.fa_assembly.RAST.CDS.2052, bin35.fa_assembly.RAST.CDS.2435, bin35.fa_assembly.RAST.CDS.2052_mRNA, bin35.fa_assembly.RAST.CDS.352_mRNA, bin35.fa_assembly.RAST.CDS.2435_mRNA, bin35.fa_assembly.RAST.CDS.352